A KEGG organism pathway
Organism: Candidatus Profftia tarda (Prokaryotes > Bacteria > Enterobacteria > Profftia)
The steps and any description are KEGG's general ones. This genome's genes are matched to them by orthology.
Only part of this genome's gene assignments is listed here.

## Reaction sequence 1
1. D-Fructose 6-phosphate => D-Glucosamine 6-phosphate. L-Glutamine + D-Fructose 6-phosphate <=> L-Glutamate + D-Glucosamine 6-phosphate (R00768, EC 2.6.1.16). Catalysed by glutamine---fructose-6-phosphate transaminase (isomerizing): glmS (PROFFT_A_01580).
2. D-Glucosamine 6-phosphate => alpha-D-Glucosamine 1-phosphate. alpha-D-Glucosamine 1-phosphate <=> D-Glucosamine 6-phosphate (R02060, EC 5.4.2.10). Catalysed by phosphoglucosamine mutase: glmM (PROFFT_A_03420).
3. alpha-D-Glucosamine 1-phosphate => N-Acetyl-alpha-D-glucosamine 1-phosphate. Acetyl-CoA + alpha-D-Glucosamine 1-phosphate <=> CoA + N-Acetyl-alpha-D-glucosamine 1-phosphate (R05332, EC 2.3.1.157). Catalysed by bifunctional UDP-N-acetylglucosamine pyrophosphorylase / glucosamine-1-phosphate N-acetyltransferase: glmU (PROFFT_A_01570).
4. N-Acetyl-alpha-D-glucosamine 1-phosphate => UDP-N-acetyl-alpha-D-glucosamine. UTP + N-Acetyl-alpha-D-glucosamine 1-phosphate <=> Diphosphate + UDP-N-acetyl-alpha-D-glucosamine (R00416, EC 2.7.7.23). Catalysed by bifunctional UDP-N-acetylglucosamine pyrophosphorylase / glucosamine-1-phosphate N-acetyltransferase: glmU.
5. UDP-N-acetyl-alpha-D-glucosamine => UDP-N-acetyl-3-(1-carboxyvinyl)-D-glucosamine. Phosphoenolpyruvate + UDP-N-acetyl-alpha-D-glucosamine <=> UDP-N-acetyl-3-(1-carboxyvinyl)-D-glucosamine + Orthophosphate (R00660, EC 2.5.1.7). Catalysed by UDP-N-acetylglucosamine 1-carboxyvinyltransferase: murA (PROFFT_A_02970).
6. UDP-N-acetyl-3-(1-carboxyvinyl)-D-glucosamine => UDP-N-acetylmuramate. UDP-N-acetylmuramate + NAD+ <=> UDP-N-acetyl-3-(1-carboxyvinyl)-D-glucosamine + NADH + H+ (R03191, EC 1.3.1.98). Catalysed by UDP-N-acetylmuramate dehydrogenase: murB (PROFFT_A_00680). Alternatively: UDP-N-acetylmuramate + NADP+ <=> UDP-N-acetyl-3-(1-carboxyvinyl)-D-glucosamine + NADPH + H+ (R03192, EC 1.3.1.98). Catalysed by UDP-N-acetylmuramate dehydrogenase: murB.

## Reaction sequence 2 (genes listed for only part of it)
1. Sedoheptulose 7-phosphate <=> D-glycero-beta-D-manno-Heptose 7-phosphate (R05645, EC 5.3.1.28). Catalysed by D-sedoheptulose 7-phosphate isomerase: gmhA (PROFFT_A_01120).
2. D-glycero-beta-D-manno-Heptose 7-phosphate => D-glycero-beta-D-manno-Heptose 1,7-bisphosphate. ATP + D-glycero-beta-D-manno-Heptose 7-phosphate <=> ADP + D-glycero-beta-D-manno-Heptose 1,7-bisphosphate (R05646, EC 2.7.1.167). Catalysed by D-beta-D-heptose 7-phosphate kinase / D-beta-D-heptose 1-phosphate adenosyltransferase: hldE (PROFFT_A_01130).
3. D-glycero-beta-D-manno-Heptose 1,7-bisphosphate => D-glycero-beta-D-manno-Heptose 1-phosphate. Reaction R05647.
4. D-glycero-beta-D-manno-Heptose 1-phosphate => ADP-D-glycero-beta-D-manno-heptose. ATP + D-glycero-beta-D-manno-Heptose 1-phosphate <=> Diphosphate + ADP-D-glycero-beta-D-manno-heptose (R05644, EC 2.7.7.70). Catalysed by D-beta-D-heptose 7-phosphate kinase / D-beta-D-heptose 1-phosphate adenosyltransferase: hldE.
5. ADP-D-glycero-beta-D-manno-heptose <=> ADP-L-glycero-beta-D-manno-heptose (R05176, EC 5.1.3.20). Catalysed by ADP-L-glycero-D-manno-heptose 6-epimerase: hldD (PROFFT_A_02770).

## Reaction sequence 3 (genes listed for only part of it)
1. D-Ribulose 5-phosphate => D-Arabinose 5-phosphate. D-Arabinose 5-phosphate <=> D-Ribulose 5-phosphate (R01530, EC 5.3.1.13). Catalysed by arabinose-5-phosphate isomerase: kdsD (PROFFT_A_01110).
2. D-Arabinose 5-phosphate => 3-Deoxy-D-manno-octulosonate 8-phosphate. 3-Deoxy-D-manno-octulosonate 8-phosphate + Orthophosphate <=> Phosphoenolpyruvate + D-Arabinose 5-phosphate + H2O (R03254, EC 2.5.1.55). Catalysed by 2-dehydro-3-deoxyphosphooctonate aldolase (KDO 8-P synthase): kdsA (PROFFT_A_00860).
3. 3-Deoxy-D-manno-octulosonate 8-phosphate => 3-Deoxy-D-manno-octulosonate. Reaction R03350.
4. 3-Deoxy-D-manno-octulosonate => CMP-3-deoxy-D-manno-octulosonate. CTP + 3-Deoxy-D-manno-octulosonate <=> Diphosphate + CMP-3-deoxy-D-manno-octulosonate (R03351, EC 2.7.7.38). Catalysed by 3-deoxy-manno-octulosonate cytidylyltransferase (CMP-KDO synthetase): kdsB (PROFFT_A_01330).

## Further reactions
  Sedoheptulose 7-phosphate <=> D-glycero-alpha-D-manno-Heptose 7-phosphate (R09769, EC 5.3.1.28). Catalysed by D-sedoheptulose 7-phosphate isomerase: gmhA.
  alpha-D-Glucose 6-phosphate <=> D-Fructose 6-phosphate (R13199, EC 5.3.1.9). Catalysed by glucose-6-phosphate isomerase: pgi (PROFFT_A_06850).

Name of this pathway: Biosynthesis of nucleotide sugars - Candidatus Profftia tarda
KEGG pathway ptf01250
Class: Pathway map

## Modules complete in this genome
  UDP-GlcNAc biosynthesis, prokaryotes, Fru-6P => UDP-GlcNAc (M00909)
  UDP-MurNAc biosynthesis, Fru-6P => UDP-MurNAc (M00995)
